Pathway: Carbon metabolism - Mycobacterium vicinigordonae
KEGG pathway mgor01200
Organism: Mycobacterium vicinigordonae (Prokaryotes > Bacteria > Actinomycetota > Mycobacterium)
Derived from the reference map by orthology, which does not show that the pathway is active here.
Class: Pathway map

## Pentose phosphate pathway (Pentose phosphate cycle) (module M00004, complete in this genome)
(1) beta-D-Glucose 6-phosphate => D-Glucono-1,5-lactone 6-phosphate. beta-D-Glucose 6-phosphate + NADP+ <=> D-Glucono-1,5-lactone 6-phosphate + NADPH + H+ (R02736, EC 1.1.1.363, 1.1.1.49). Catalysed by glucose-6-phosphate 1-dehydrogenase: H0P51_12230, zwf (H0P51_15615). Alternatively: beta-D-Glucose 6-phosphate + NAD+ <=> D-Glucono-1,5-lactone 6-phosphate + NADH + H+ (R10907, EC 1.1.1.363). Catalysed by glucose-6-phosphate 1-dehydrogenase: H0P51_12230, zwf.
(2) D-Glucono-1,5-lactone 6-phosphate => 6-Phospho-D-gluconate. D-Glucono-1,5-lactone 6-phosphate + H2O <=> 6-Phospho-D-gluconate (R02035, EC 3.1.1.31). Catalysed by 6-phosphogluconolactonase: pgl (H0P51_12220).
(3) 6-Phospho-D-gluconate => D-Ribulose 5-phosphate. 6-Phospho-D-gluconate + NADP+ <=> D-Ribulose 5-phosphate + CO2 + NADPH + H+ (R01528, EC 1.1.1.44). Catalysed by 6-phosphogluconate dehydrogenase: gndA (H0P51_14755), gnd (H0P51_22160). Alternatively: 6-Phospho-D-gluconate + NAD+ <=> D-Ribulose 5-phosphate + CO2 + NADH + H+ (R10221, EC 1.1.1.343). Catalysed by 6-phosphogluconate dehydrogenase: gndA, gnd.
(4) D-Ribulose 5-phosphate <=> D-Xylulose 5-phosphate (R01529, EC 5.1.3.1). Catalysed by ribulose-phosphate 3-epimerase: rpe (H0P51_12050).
(5) From the product of step 3: D-Ribulose 5-phosphate <=> D-Ribose 5-phosphate. D-Ribose 5-phosphate <=> D-Ribulose 5-phosphate (R01056, EC 5.3.1.6). Catalysed by ribose 5-phosphate isomerase B: H0P51_19165.
(6) D-Ribose 5-phosphate + D-Xylulose 5-phosphate <=> Sedoheptulose 7-phosphate + D-Glyceraldehyde 3-phosphate. Sedoheptulose 7-phosphate + D-Glyceraldehyde 3-phosphate <=> D-Ribose 5-phosphate + D-Xylulose 5-phosphate (R01641, EC 2.2.1.1). Catalysed by transketolase: H0P51_12240.
(7) Sedoheptulose 7-phosphate + D-Glyceraldehyde 3-phosphate <=> D-Erythrose 4-phosphate + D-Fructose 6-phosphate (R08575, EC 2.2.1.2). Catalysed by transaldolase: tal (H0P51_12235).
(8) D-Erythrose 4-phosphate + D-Xylulose 5-phosphate <=> D-Fructose 6-phosphate + D-Glyceraldehyde 3-phosphate. D-Fructose 6-phosphate + D-Glyceraldehyde 3-phosphate <=> D-Erythrose 4-phosphate + D-Xylulose 5-phosphate (R01067, EC 2.2.1.1). Catalysed by transketolase: H0P51_12240.
(9) D-Fructose 6-phosphate <=> alpha-D-Glucose 6-phosphate. alpha-D-Glucose 6-phosphate <=> D-Fructose 6-phosphate (R13199, EC 5.3.1.9). Catalysed by glucose-6-phosphate isomerase: pgi (H0P51_23405).
(10) alpha-D-Glucose 6-phosphate <=> beta-D-Glucose 6-phosphate (R02739, EC 5.3.1.9). Catalysed by glucose-6-phosphate isomerase: pgi.

## Glycolysis (Embden-Meyerhof pathway), glucose => pyruvate (module M00001, complete in this genome)
(1) alpha-D-Glucose => alpha-D-Glucose 6-phosphate. ATP + alpha-D-Glucose <=> ADP + alpha-D-Glucose 6-phosphate (R01786, EC 2.7.1.2). Catalysed by glucokinase: H0P51_04920. Alternatively: Polyphosphate + alpha-D-Glucose <=> Polyphosphate + alpha-D-Glucose 6-phosphate (R02189, EC 2.7.1.63). Catalysed by polyphosphate glucokinase: H0P51_11090.
(2) alpha-D-Glucose 6-phosphate <=> D-Fructose 6-phosphate. Reaction R13199 (pgi), as in step 9 of module M00004.
(3) D-Fructose 6-phosphate => D-Fructose 1,6-bisphosphate. ATP + D-Fructose 6-phosphate <=> ADP + D-Fructose 1,6-bisphosphate (R00756, EC 2.7.1.11). Catalysed by 6-phosphofructokinase 2: H0P51_17770; ATP-dependent phosphofructokinase / diphosphate-dependent phosphofructokinase: H0P51_09320.
(4) D-Fructose 1,6-bisphosphate <=> Glycerone phosphate + D-Glyceraldehyde 3-phosphate (R01068, EC 4.1.2.13). Catalysed by fructose-bisphosphate aldolase, class II: fbaA (H0P51_03495).
(5) Glycerone phosphate <=> D-Glyceraldehyde 3-phosphate. D-Glyceraldehyde 3-phosphate <=> Glycerone phosphate (R01015, EC 5.3.1.1). Catalysed by triosephosphate isomerase (TIM): H0P51_12170.
(6) D-Glyceraldehyde 3-phosphate <=> 3-Phospho-D-glyceroyl phosphate. D-Glyceraldehyde 3-phosphate + Orthophosphate + NAD+ <=> 3-Phospho-D-glyceroyl phosphate + NADH + H+ (R01061, EC 1.2.1.12). Catalysed by glyceraldehyde 3-phosphate dehydrogenase (phosphorylating): gap (H0P51_12160).
(7) 3-Phospho-D-glyceroyl phosphate <=> 3-Phospho-D-glycerate. ATP + 3-Phospho-D-glycerate <=> ADP + 3-Phospho-D-glyceroyl phosphate (R01512, EC 2.7.2.3). Catalysed by phosphoglycerate kinase: H0P51_12165.
(8) 3-Phospho-D-glycerate <=> 2-Phospho-D-glycerate. 2-Phospho-D-glycerate <=> 3-Phospho-D-glycerate (R01518, EC 5.4.2.11). Catalysed by 2,3-bisphosphoglycerate-dependent phosphoglycerate mutase: H0P51_04145.
(9) 2-Phospho-D-glycerate <=> Phosphoenolpyruvate. 2-Phospho-D-glycerate <=> Phosphoenolpyruvate + H2O (R00658, EC 4.2.1.11). Catalysed by enolase 1/2/3: eno (H0P51_15780), eno (H0P51_22805).
(10) Phosphoenolpyruvate => Pyruvate. ATP + Pyruvate <=> ADP + Phosphoenolpyruvate (R00200, EC 2.7.1.40). Catalysed by pyruvate kinase: pyk (H0P51_13065).

## Citrate cycle (TCA cycle, Krebs cycle) (module M00009, complete in this genome)
(1) Acetyl-CoA + Oxaloacetate <=> Citrate. Citrate + CoA <=> Acetyl-CoA + H2O + Oxaloacetate (R00351, EC 2.3.3.1, 2.3.3.5). Catalysed by citrate synthase: H0P51_23770, H0P51_23795; 2-methylcitrate synthase: H0P51_22085.
(2) Citrate => Isocitrate. Citrate <=> cis-Aconitate + H2O (R01325, EC 4.2.1.3). Catalysed by aconitate hydratase A / 2-methylisocitrate dehydratase: acnA (H0P51_12370). Then: Isocitrate <=> cis-Aconitate + H2O (R01900, EC 4.2.1.3). Catalysed by aconitate hydratase A / 2-methylisocitrate dehydratase: acnA. Alternatively: Citrate <=> Isocitrate (R01324, EC 4.2.1.3). Catalysed by aconitate hydratase A / 2-methylisocitrate dehydratase: acnA.
(3) Isocitrate => 2-Oxoglutarate. Isocitrate + NADP+ <=> Oxalosuccinate + NADPH + H+ (R01899, EC 1.1.1.42). Catalysed by isocitrate dehydrogenase: H0P51_01150. Then: Oxalosuccinate <=> 2-Oxoglutarate + CO2 (R00268, EC 1.1.1.42). Catalysed by isocitrate dehydrogenase: H0P51_01150. Alternatively: Isocitrate + NADP+ <=> 2-Oxoglutarate + CO2 + NADPH + H+ (R00267, EC 1.1.1.42). Catalysed by isocitrate dehydrogenase: H0P51_01150.
(4) 2-Oxoglutarate + Enzyme N6-(lipoyl)lysine => [Dihydrolipoyllysine-residue succinyltransferase] S-succinyldihydrolipoyllysine. 2-Oxoglutarate + Thiamin diphosphate <=> 3-Carboxy-1-hydroxypropyl-ThPP + CO2 (R00621, EC 1.2.4.2). Catalysed by multifunctional 2-oxoglutarate metabolism enzyme: H0P51_20995. Then: 3-Carboxy-1-hydroxypropyl-ThPP + Enzyme N6-(lipoyl)lysine <=> [Dihydrolipoyllysine-residue succinyltransferase] S-succinyldihydrolipoyllysine + Thiamin diphosphate (R03316, EC 1.2.4.2). Catalysed by multifunctional 2-oxoglutarate metabolism enzyme: H0P51_20995. Alternatively: 2-Oxoglutarate + Enzyme N6-(lipoyl)lysine <=> [Dihydrolipoyllysine-residue succinyltransferase] S-succinyldihydrolipoyllysine + CO2 (R01700, EC 1.2.4.2). Catalysed by multifunctional 2-oxoglutarate metabolism enzyme: H0P51_20995.
(5) [Dihydrolipoyllysine-residue succinyltransferase] S-succinyldihydrolipoyllysine => Succinyl-CoA + Enzyme N6-(dihydrolipoyl)lysine. Succinyl-CoA + Enzyme N6-(dihydrolipoyl)lysine <=> CoA + [Dihydrolipoyllysine-residue succinyltransferase] S-succinyldihydrolipoyllysine (R02570, EC 2.3.1.61). Catalysed by multifunctional 2-oxoglutarate metabolism enzyme: H0P51_20995.
(6) Enzyme N6-(dihydrolipoyl)lysine => Enzyme N6-(lipoyl)lysine. Enzyme N6-(dihydrolipoyl)lysine + NAD+ <=> Enzyme N6-(lipoyl)lysine + NADH + H+ (R07618, EC 1.8.1.4). Catalysed by dihydrolipoyl dehydrogenase: lpdA (H0P51_04020), lpdA (H0P51_10300).
  Alternative to steps 4-5: 2-Oxoglutarate <=> Succinyl-CoA. 2 Reduced ferredoxin + Succinyl-CoA + CO2 + 2 H+ <=> 2 Oxidized ferredoxin + 2-Oxoglutarate + CoA (R01197, EC 1.2.7.11, 1.2.7.3). Catalysed by 2-oxoglutarate/2-oxoacid ferredoxin oxidoreductase subunit alpha: H0P51_19115; 2-oxoglutarate/2-oxoacid ferredoxin oxidoreductase subunit beta: H0P51_19110.
(7) Succinyl-CoA <=> Succinate. ATP + Succinate + CoA <=> ADP + Orthophosphate + Succinyl-CoA (R00405, EC 6.2.1.5). Catalysed by succinyl-CoA synthetase alpha subunit: sucD (H0P51_23370); succinyl-CoA synthetase beta subunit: sucC (H0P51_23375).
(8) Succinate <=> Fumarate. Quinone + Succinate <=> Hydroquinone + Fumarate (R02164, EC 1.3.5.1). Catalysed by succinate dehydrogenase flavoprotein subunit: H0P51_02900, H0P51_05990; succinate dehydrogenase iron-sulfur subunit: H0P51_02895, H0P51_05985; succinate dehydrogenase cytochrome b subunit: sdhC (H0P51_06000); succinate dehydrogenase membrane anchor subunit: H0P51_05995.
(9) Fumarate <=> (S)-Malate. (S)-Malate <=> Fumarate + H2O (R01082, EC 4.2.1.2). Catalysed by fumarate hydratase, class II: H0P51_22270.
(10) (S)-Malate => Oxaloacetate. (S)-Malate + NAD+ <=> Oxaloacetate + NADH + H+ (R00342, EC 1.1.1.37). Catalysed by malate dehydrogenase: H0P51_21245. Alternatively: (S)-Malate + Quinone <=> Oxaloacetate + Hydroquinone (R00361, EC 1.1.5.4). Catalysed by malate dehydrogenase (quinone): mqo (H0P51_10495).

## Methylcitrate cycle (module M00982, complete in this genome)
(1) Oxaloacetate + Propanoyl-CoA <=> 2-Methylcitrate. 2-Methylcitrate + CoA <=> Propanoyl-CoA + Oxaloacetate + H2O (R00931, EC 2.3.3.5). Catalysed by 2-methylcitrate synthase: H0P51_22085.
(2) 2-Methylcitrate => 2-Methyl-trans-aconitate. Reaction R11263. No gene is listed for this step.
(3) 2-Methyl-trans-aconitate => (Z)-But-2-ene-1,2,3-tricarboxylate. Reaction R11264. No gene is listed for this step.
  Alternative to steps 2-3: 2-Methylcitrate => (Z)-But-2-ene-1,2,3-tricarboxylate. 2-Methylcitrate <=> (Z)-But-2-ene-1,2,3-tricarboxylate + H2O (R04424, EC 4.2.1.79). Catalysed by 2-methylcitrate dehydratase: H0P51_22095.
(4) (Z)-But-2-ene-1,2,3-tricarboxylate <=> (2S,3R)-3-Hydroxybutane-1,2,3-tricarboxylate. (2S,3R)-3-Hydroxybutane-1,2,3-tricarboxylate <=> (Z)-But-2-ene-1,2,3-tricarboxylate + H2O (R04425, EC 4.2.1.99). Catalysed by aconitate hydratase A / 2-methylisocitrate dehydratase: acnA.
(5) (2S,3R)-3-Hydroxybutane-1,2,3-tricarboxylate <=> Succinate. (2S,3R)-3-Hydroxybutane-1,2,3-tricarboxylate <=> Pyruvate + Succinate (R00409, EC 4.1.3.30). Catalysed by isocitrate/methylisocitrate lyase: aceA (H0P51_04045), H0P51_15215; methylisocitrate lyase: prpB (H0P51_22090).
(6) Succinate <=> Fumarate. Reaction R02164 (H0P51_02900, H0P51_05990, H0P51_02895, H0P51_05985, sdhC, H0P51_05995), as in step 8 of module M00009.
(7) Fumarate <=> (S)-Malate. Reaction R01082 (H0P51_22270), as in step 9 of module M00009.
(8) (S)-Malate => Oxaloacetate. Reaction R00342 (H0P51_21245), as in step 10 of module M00009. Alternatively: Reaction R00361 (mqo), as in step 10 of module M00009.

## Glyoxylate cycle (module M00012, complete in this genome)
(1) Acetyl-CoA + Oxaloacetate <=> Citrate. Reaction R00351 (H0P51_23770, H0P51_23795, H0P51_22085), as in step 1 of module M00009.
(2) Citrate => cis-Aconitate. Reaction R01325 (acnA), as in step 2 of module M00009.
(3) cis-Aconitate => Isocitrate. Reaction R01900 (acnA), as in step 2 of module M00009.
(4) Isocitrate => Glyoxylate. Isocitrate <=> Succinate + Glyoxylate (R00479, EC 4.1.3.1). Catalysed by isocitrate/methylisocitrate lyase: aceA, H0P51_15215.
(5) Acetyl-CoA + Glyoxylate <=> (S)-Malate. (S)-Malate + CoA <=> Acetyl-CoA + H2O + Glyoxylate (R00472, EC 2.3.3.9). Catalysed by malate synthase: H0P51_14735.
(6) (S)-Malate <=> Oxaloacetate. Reaction R00342 (H0P51_21245), as in step 10 of module M00009.

## Glycine cleavage system (module M00621, complete in this genome)
(1) Glycine + Lipoylprotein <=> [Protein]-S8-aminomethyldihydrolipoyllysine + CO2 (R03425, EC 1.4.4.2). Catalysed by glycine cleavage system P protein (glycine dehydrogenase): gcvP (H0P51_14725).
(2) [Protein]-S8-aminomethyldihydrolipoyllysine + Tetrahydrofolate <=> Dihydrolipoylprotein + 5,10-Methylenetetrahydrofolate + Ammonia (R04125, EC 2.1.2.10). Catalysed by glycine cleavage system T protein (aminomethyltransferase): gcvT (H0P51_17075).
(3) Dihydrolipoylprotein => Lipoylprotein. Dihydrolipoylprotein + NAD+ <=> Lipoylprotein + NADH + H+ (R03815, EC 1.8.1.4). Catalysed by dihydrolipoyl dehydrogenase: lpdA.
(4) From the substrate of step 2: Glycine + Tetrahydrofolate => Ammonia + 5,10-Methylenetetrahydrofolate. Glycine + Tetrahydrofolate + NAD+ <=> 5,10-Methylenetetrahydrofolate + Ammonia + CO2 + NADH + H+ (R01221, EC 1.4.1.27). Catalysed by glycine cleavage system P protein (glycine dehydrogenase): gcvP; dihydrolipoyl dehydrogenase: lpdA; glycine cleavage system T protein (aminomethyltransferase): gcvT; glycine cleavage system H protein: gcvH (H0P51_14700).

## Serine biosynthesis, glycerate-3P => serine (module M00020, complete in this genome)
(1) 3-Phospho-D-glycerate => 3-Phosphonooxypyruvate. 3-Phospho-D-glycerate + NAD+ <=> 3-Phosphonooxypyruvate + NADH + H+ (R01513, EC 1.1.1.95). Catalysed by D-3-phosphoglycerate dehydrogenase / 2-oxoglutarate reductase: H0P51_05315, H0P51_08320, H0P51_09410.
(2) 3-Phosphonooxypyruvate => O-Phospho-L-serine. O-Phospho-L-serine + 2-Oxoglutarate <=> 3-Phosphonooxypyruvate + L-Glutamate (R04173, EC 2.6.1.52). Catalysed by phosphoserine aminotransferase: H0P51_23815.
(3) O-Phospho-L-serine => L-Serine. O-Phospho-L-serine + H2O <=> L-Serine + Orthophosphate (R00582, EC 3.1.3.3). Catalysed by phosphoserine phosphatase: serB (H0P51_09025).

## Propanoyl-CoA metabolism, propanoyl-CoA => succinyl-CoA (module M00741, complete in this genome)
(1) Propanoyl-CoA => (S)-Methylmalonyl-CoA. ATP + Propanoyl-CoA + HCO3- <=> ADP + Orthophosphate + (S)-Methylmalonyl-CoA (R01859, EC 6.4.1.3). Catalysed by acetyl-CoA/propionyl-CoA/long-chain acyl-CoA carboxylase, biotin carboxylase, biotin carboxyl carrier protein: H0P51_06180; acetyl-CoA/propionyl-CoA carboxylase carboxyl transferase subunit: H0P51_17370; propionyl-CoA/long-chain acyl-CoA carboxylase carboxyl transferase subunit: H0P51_06210; acyl-CoA carboxylase epsilon subunit: H0P51_06205.
(2) (S)-Methylmalonyl-CoA => (R)-Methylmalonyl-CoA. (R)-Methylmalonyl-CoA <=> (S)-Methylmalonyl-CoA (R02765, EC 5.1.99.1). Catalysed by methylmalonyl-CoA/ethylmalonyl-CoA epimerase: mce (H0P51_20320).
(3) (R)-Methylmalonyl-CoA <=> Succinyl-CoA (R00833, EC 5.4.99.2). Catalysed by methylmalonyl-CoA mutase: mutA (H0P51_12465), scpA (H0P51_12470); methylmalonyl-CoA mutase, N-terminal domain: H0P51_24655; methylmalonyl-CoA mutase, C-terminal domain: H0P51_24650.

## Cysteine biosynthesis, serine => cysteine (module M00021, complete in this genome)
(1) L-Serine => O-Acetyl-L-serine. L-Serine + Acetyl-CoA <=> O-Acetyl-L-serine + CoA (R00586, EC 2.3.1.30). Catalysed by serine O-acetyltransferase: cysE (H0P51_18360), H0P51_22925.
(2) O-Acetyl-L-serine + Hydrogen sulfide => L-Cysteine. O-Acetyl-L-serine + Hydrogen sulfide <=> L-Cysteine + Acetate (R00897, EC 2.5.1.47). Catalysed by cysteine synthase: cysK (H0P51_18355).

## Phosphate acetyltransferase-acetate kinase pathway, acetyl-CoA => acetate (module M00579, complete in this genome)
(1) Acetyl-CoA <=> Acetyl phosphate. Acetyl-CoA + Orthophosphate <=> CoA + Acetyl phosphate (R00230, EC 2.3.1.8). Catalysed by phosphate acetyltransferase: pta (H0P51_03665).
(2) Acetyl phosphate <=> Acetate. ATP + Acetate <=> ADP + Acetyl phosphate (R00315, EC 2.7.2.1). Catalysed by acetate kinase: H0P51_03670.

## Reductive citrate cycle (Arnon-Buchanan cycle) (module M00173, partly present)
(1) Acetyl-CoA <=> Pyruvate. 2 Reduced ferredoxin + Acetyl-CoA + CO2 + 2 H+ <=> 2 Oxidized ferredoxin + Pyruvate + CoA (R01196, EC 1.2.7.11). Catalysed by 2-oxoglutarate/2-oxoacid ferredoxin oxidoreductase subunit alpha: H0P51_19115; 2-oxoglutarate/2-oxoacid ferredoxin oxidoreductase subunit beta: H0P51_19110.
(2) Pyruvate => Phosphoenolpyruvate. ATP + Pyruvate + H2O <=> AMP + Phosphoenolpyruvate + Orthophosphate (R00199, EC 2.7.9.2). Catalysed by pyruvate, water dikinase: ppsA (H0P51_17745). Alternatively: ATP + Pyruvate + Orthophosphate <=> AMP + Phosphoenolpyruvate + Diphosphate (R00206, EC 2.7.9.1). Catalysed by pyruvate, orthophosphate dikinase: H0P51_13670, H0P51_13810.
(3) Phosphoenolpyruvate => Oxaloacetate. Orthophosphate + Oxaloacetate <=> H2O + Phosphoenolpyruvate + CO2 (R00345, EC 4.1.1.31). Catalysed by phosphoenolpyruvate carboxylase: ppc (H0P51_12185).
  Alternative to steps 2-3: Pyruvate => Oxaloacetate. ATP + Pyruvate + HCO3- <=> ADP + Orthophosphate + Oxaloacetate (R00344, EC 6.4.1.1). Catalysed by pyruvate carboxylase: H0P51_09855, H0P51_22080.
(4) Oxaloacetate <=> (S)-Malate. Reaction R00342 (H0P51_21245), as in step 10 of module M00009.
(5) (S)-Malate <=> Fumarate. Reaction R01082 (H0P51_22270), as in step 9 of module M00009.
(6) Fumarate <=> Succinate. Reaction R02164 (H0P51_02900, H0P51_05990, H0P51_02895, H0P51_05985, sdhC, H0P51_05995), as in step 8 of module M00009.
(7) Succinate <=> Succinyl-CoA. Reaction R00405 (sucD, sucC), as in step 7 of module M00009.
(8) Succinyl-CoA <=> 2-Oxoglutarate. Reaction R01197 (H0P51_19115, H0P51_19110), as in the alternative to steps 4-5 of module M00009.
(9) 2-Oxoglutarate <=> Isocitrate. Reaction R00267 (H0P51_01150), as in step 3 of module M00009.
(10) Isocitrate => cis-Aconitate. Reaction R01900 (acnA), as in step 2 of module M00009.
(11) cis-Aconitate => Citrate. Reaction R01325 (acnA), as in step 2 of module M00009.
(12) Citrate => (3S)-Citryl-CoA. Reaction R01322. No gene is listed for this step.
(13) (3S)-Citryl-CoA => Oxaloacetate + Acetyl-CoA. Reaction R00354. No gene is listed for this step.

## Reductive pentose phosphate cycle (Calvin cycle) (module M00165, partly present)
(1) CO2 + D-Ribulose 1,5-bisphosphate => 3-Phospho-D-glycerate. Reaction R00024. No gene is listed for this step.
(2) 3-Phospho-D-glycerate <=> 3-Phospho-D-glyceroyl phosphate. Reaction R01512 (H0P51_12165), as in step 7 of module M00001.
(3) 3-Phospho-D-glyceroyl phosphate <=> D-Glyceraldehyde 3-phosphate. Reaction R01061 (gap), as in step 6 of module M00001.
(4) D-Glyceraldehyde 3-phosphate <=> Glycerone phosphate. Reaction R01015 (H0P51_12170), as in step 5 of module M00001.
(5) D-Glyceraldehyde 3-phosphate + Glycerone phosphate <=> D-Fructose 1,6-bisphosphate. Reaction R01068 (fbaA), as in step 4 of module M00001.
(6) D-Fructose 1,6-bisphosphate => D-Fructose 6-phosphate. D-Fructose 1,6-bisphosphate + H2O <=> D-Fructose 6-phosphate + Orthophosphate (R00762, EC 3.1.3.11). Catalysed by fructose-1,6-bisphosphatase II: glpX (H0P51_22265).
(7) D-Fructose 6-phosphate + D-Glyceraldehyde 3-phosphate <=> D-Erythrose 4-phosphate + D-Xylulose 5-phosphate. Reaction R01067 (H0P51_12240), as in step 8 of module M00004.
(8) D-Erythrose 4-phosphate + Glycerone phosphate => Sedoheptulose 1,7-bisphosphate. Sedoheptulose 1,7-bisphosphate <=> Glycerone phosphate + D-Erythrose 4-phosphate (R01829, EC 4.1.2.13). Catalysed by fructose-bisphosphate aldolase, class II: fbaA.
(9) From the product of step 7: D-Erythrose 4-phosphate + D-Fructose 6-phosphate <=> Sedoheptulose 7-phosphate + D-Glyceraldehyde 3-phosphate. Reaction R08575 (tal), as in step 7 of module M00004.
(10) From the product of step 8: Sedoheptulose 1,7-bisphosphate => Sedoheptulose 7-phosphate. Reaction R01845. No gene is listed for this step.
(11) Sedoheptulose 7-phosphate + D-Glyceraldehyde 3-phosphate <=> D-Ribose 5-phosphate + D-Xylulose 5-phosphate. Reaction R01641 (H0P51_12240), as in step 6 of module M00004.
(12) D-Ribose 5-phosphate <=> D-Ribulose 5-phosphate. Reaction R01056 (H0P51_19165), as in step 5 of module M00004.
(13) From the product of step 11: D-Xylulose 5-phosphate <=> D-Ribulose 5-phosphate. Reaction R01529 (rpe), as in step 4 of module M00004.
(14) D-Ribulose 5-phosphate => D-Ribulose 1,5-bisphosphate. Reaction R01523. No gene is listed for this step.

## Further reactions
  Acetyl-CoA => Malonyl-CoA. ATP + Acetyl-CoA + HCO3- <=> ADP + Orthophosphate + Malonyl-CoA (R00742, EC 6.4.1.2). Catalysed by acetyl-CoA carboxylase biotin carboxyl carrier protein: H0P51_06650; acetyl-CoA/propionyl-CoA/long-chain acyl-CoA carboxylase, biotin carboxylase, biotin carboxyl carrier protein: H0P51_06180; acetyl-CoA/propionyl-CoA carboxylase carboxyl transferase subunit: H0P51_17370.
  3-Hydroxypropionyl-CoA => Propenoyl-CoA. 3-Hydroxypropionyl-CoA <=> Propenoyl-CoA + H2O (R03045, EC 4.2.1.17). Catalysed by 3-hydroxyacyl-CoA dehydrogenase / enoyl-CoA hydratase / 3-hydroxybutyryl-CoA epimerase: H0P51_23960.
  2-Methylfumaryl-CoA <=> 3-Methylfumaryl-CoA (R09283, EC 5.4.1.3). Catalysed by 2-methylfumaryl-CoA isomerase: H0P51_20175.
  Crotonoyl-CoA <=> (S)-3-Hydroxybutanoyl-CoA. (S)-3-Hydroxybutanoyl-CoA <=> Crotonoyl-CoA + H2O (R03026, EC 4.2.1.150, 4.2.1.17). Catalysed by short-chain-enoyl-CoA hydratase: H0P51_25245; 3-hydroxyacyl-CoA dehydrogenase / enoyl-CoA hydratase / 3-hydroxybutyryl-CoA epimerase: H0P51_23960.
  (S)-3-Hydroxybutanoyl-CoA <=> Acetoacetyl-CoA. (S)-3-Hydroxybutanoyl-CoA + NAD+ <=> Acetoacetyl-CoA + NADH + H+ (R01975, EC 1.1.1.35). Catalysed by 3-hydroxyacyl-CoA dehydrogenase / enoyl-CoA hydratase / 3-hydroxybutyryl-CoA epimerase: H0P51_23960.
  Acetoacetyl-CoA <=> Acetyl-CoA. 2 Acetyl-CoA <=> CoA + Acetoacetyl-CoA (R00238, EC 2.3.1.16, 2.3.1.9). Catalysed by acetyl-CoA C-acetyltransferase: H0P51_02865, H0P51_04705, H0P51_07215, H0P51_09560, H0P51_13600, H0P51_14855, H0P51_20030, H0P51_20180, H0P51_20315, H0P51_22390, H0P51_23365, H0P51_23665, H0P51_23965, H0P51_25525, H0P51_25685, H0P51_25735, H0P51_28040.
  (2S)-Ethylmalonyl-CoA <=> (2R)-Ethylmalonyl-CoA (R09979, EC 5.1.99.1). Catalysed by methylmalonyl-CoA/ethylmalonyl-CoA epimerase: mce.
  Hydrogen peroxide => Oxygen. 2 Hydrogen peroxide <=> Oxygen + 2 H2O (R00009, EC 1.11.1.6). Catalysed by catalase: H0P51_04670, H0P51_24440, H0P51_26695.
  Glycine => L-Serine. 5,10-Methylenetetrahydrofolate + Glycine + H2O <=> Tetrahydrofolate + L-Serine (R00945, EC 2.1.2.1). Catalysed by glycine hydroxymethyltransferase: H0P51_22300.
  (S)-Malate <=> Pyruvate. (S)-Malate + NAD+ <=> Pyruvate + CO2 + NADH + H+ (R00214, EC 1.1.1.38). Catalysed by malate dehydrogenase (oxaloacetate-decarboxylating): H0P51_18275, H0P51_21015.
  Acetate => Acetyl-CoA. ATP + Acetate + CoA <=> AMP + Diphosphate + Acetyl-CoA (R00235, EC 6.2.1.1). Catalysed by acetyl-CoA synthetase: acs (H0P51_26315).
  10-Formyltetrahydrofolate => 5,10-Methenyltetrahydrofolate. 5,10-Methenyltetrahydrofolate + H2O <=> 10-Formyltetrahydrofolate + H+ (R01655, EC 3.5.4.9). Catalysed by methylenetetrahydrofolate dehydrogenase (NADP+) / methenyltetrahydrofolate cyclohydrolase: H0P51_05840.
  5,10-Methenyltetrahydrofolate => 5,10-Methylenetetrahydrofolate. 5,10-Methylenetetrahydrofolate + NADP+ <=> 5,10-Methenyltetrahydrofolate + NADPH (R01220, EC 1.5.1.5). Catalysed by methylenetetrahydrofolate dehydrogenase (NADP+) / methenyltetrahydrofolate cyclohydrolase: H0P51_05840.
  Propanoyl-CoA => Propenoyl-CoA. Electron-transferring flavoprotein + Propanoyl-CoA <=> Reduced electron-transferring flavoprotein + Propenoyl-CoA (R04432, EC 1.3.8.1). Catalysed by butyryl-CoA dehydrogenase: H0P51_00610.
  Propanoyl-CoA => Propenoyl-CoA. Propanoyl-CoA + Oxygen <=> Propenoyl-CoA + Hydrogen peroxide (R12356, EC 1.3.3.6). Catalysed by acyl-CoA oxidase: H0P51_18255.
  3-Oxopropanoate => Acetyl-CoA. 3-Oxopropanoate + CoA + NAD+ <=> Acetyl-CoA + CO2 + NADH + H+ (R00705, EC 1.2.1.18, 1.2.1.27). Catalysed by malonate-semialdehyde dehydrogenase (acetylating) / methylmalonate-semialdehyde dehydrogenase: H0P51_05380.
  3-Oxopropanoate => Acetyl-CoA. 3-Oxopropanoate + CoA + NADP+ <=> Acetyl-CoA + CO2 + NADPH + H+ (R00706, EC 1.2.1.18). Catalysed by malonate-semialdehyde dehydrogenase (acetylating) / methylmalonate-semialdehyde dehydrogenase: H0P51_05380.
  D-Ribose 5-phosphate <=> 5-Phospho-alpha-D-ribose 1-diphosphate. ATP + D-Ribose 5-phosphate <=> AMP + 5-Phospho-alpha-D-ribose 1-diphosphate (R01049, EC 2.7.6.1). Catalysed by ribose-phosphate pyrophosphokinase: H0P51_22845.
  Pyruvate => Acetyl-CoA. Pyruvate + CoA + NAD+ <=> Acetyl-CoA + CO2 + NADH + H+ (R00209, EC 1.2.1.104). Catalysed by pyruvate dehydrogenase E1 component: aceE (H0P51_17340), H0P51_20600; dihydrolipoyl dehydrogenase: lpdA; pyruvate dehydrogenase E2 component (dihydrolipoyllysine-residue acetyltransferase): sucB (H0P51_17110).
  Butanoyl-CoA => Crotonoyl-CoA. Butanoyl-CoA + FAD <=> FADH2 + Crotonoyl-CoA (R01175, EC 1.3.3.6, 1.3.8.1). Catalysed by acyl-CoA oxidase: H0P51_18255; butyryl-CoA dehydrogenase: H0P51_00610.
  (S)-3-Hydroxybutanoyl-CoA <=> Acetoacetyl-CoA. (S)-3-Hydroxybutanoyl-CoA + NADP+ <=> Acetoacetyl-CoA + NADPH + H+ (R01976, EC 1.1.1.157). Catalysed by 3-hydroxybutyryl-CoA dehydrogenase: H0P51_04050, H0P51_06540.
  2-Oxoglutarate => Succinyl-CoA. 2-Oxoglutarate + CoA + NAD+ <=> Succinyl-CoA + CO2 + NADH + H+ (R08549, EC 1.2.1.105). Catalysed by dihydrolipoyl dehydrogenase: lpdA; multifunctional 2-oxoglutarate metabolism enzyme: H0P51_20995.
  alpha-D-Glucose 6-phosphate <=> beta-D-Fructose 6-phosphate (R02740, EC 5.3.1.9). Catalysed by glucose-6-phosphate isomerase: pgi.
  L-Serine => Ammonia + Pyruvate. L-Serine <=> Pyruvate + Ammonia (R00220, EC 4.3.1.19). Catalysed by threonine dehydratase: ilvA (H0P51_12785).
  Formate => CO2. Formate + NAD+ <=> H+ + CO2 + NADH (R00519, EC 1.17.1.9). Catalysed by formate dehydrogenase: H0P51_02820, H0P51_04665; formate dehydrogenase major subunit: H0P51_01010, H0P51_01015; formate dehydrogenase iron-sulfur subunit: H0P51_01020.
  D-Gluconic acid => 6-Phospho-D-gluconate. ATP + D-Gluconic acid <=> ADP + 6-Phospho-D-gluconate (R01737, EC 2.7.1.12). Catalysed by gluconokinase: H0P51_16250.
  Formaldehyde => Formate. S-(Hydroxymethyl)glutathione + NAD+ <=> S-Formylglutathione + NADH + H+ (R06983, EC 1.1.1.284). Catalysed by S-(hydroxymethyl)glutathione dehydrogenase / alcohol dehydrogenase: H0P51_15980, H0P51_25170.
  D-Glucono-1,5-lactone => D-Gluconic acid. D-Glucono-1,5-lactone + H2O <=> D-Gluconic acid (R01519, EC 3.1.1.17). Catalysed by gluconolactonase: H0P51_08470, H0P51_16695.

## Modules complete in this genome
  Serine biosynthesis, glycerate-3P => serine (M00020)
  Cysteine biosynthesis, serine => cysteine (M00021)
  Citrate cycle, first carbon oxidation, oxaloacetate => 2-oxoglutarate (M00010)
  Citrate cycle, second carbon oxidation, 2-oxoglutarate => oxaloacetate (M00011)
  Glyoxylate cycle (M00012)
  Glycolysis, core module involving three-carbon compounds (M00002)
  Pentose phosphate pathway (Pentose phosphate cycle) (M00004)
  PRPP biosynthesis, ribose-5P => PRPP (M00005)
  Pentose phosphate pathway, oxidative phase, glucose-6P => ribulose-5P (M00006)
  Glycolysis (Embden-Meyerhof pathway), glucose => pyruvate (M00001)
  Pentose phosphate pathway, non-oxidative phase, fructose-6P => ribose-5P (M00007)
  Citrate cycle (TCA cycle, Krebs cycle) (M00009)
  Propanoyl-CoA metabolism, propanoyl-CoA => succinyl-CoA (M00741)
  Glycine cleavage system (M00621)
  Phosphate acetyltransferase-acetate kinase pathway, acetyl-CoA => acetate (M00579)
  CAM (Crassulacean acid metabolism), dark (M00168)
  Pyruvate oxidation, pyruvate => acetyl-CoA (M00307)
  Methylcitrate cycle (M00982)
